Pathway: ABC transporters - Campylobacter fetus subsp. testudinum 03-427
KEGG pathway camp02010
Organism: Campylobacter fetus subsp. testudinum 03-427 (Prokaryotes > Bacteria > Campylobacterota > Campylobacter)
Projected from a reference pathway through KEGG orthologs, so not all of it need apply to this organism.
Class: Environmental Information Processing > Membrane transport

The ATP-binding cassette (ABC) transporters form one of the largest known protein families, and are widespread in bacteria, archaea, and eukaryotes. They couple ATP hydrolysis to active transport of a wide variety of substrates such as ions, sugars, lipids, sterols, peptides, proteins, and drugs. The structure of a prokaryotic ABC transporter usually consists of three components; typically two integral membrane proteins each having six transmembrane segments, two peripheral proteins that bind and hydrolyze ATP, and a periplasmic (or lipoprotein) substrate-binding protein. Many of the genes for the three components form operons as in fact observed in many bacterial and archaeal genomes. On the other hand, in a typical eukaryotic ABC transporter, the membrane spanning protein and the ATP-binding protein are fused, forming a multi-domain protein with the membrane-spanning domain (MSD) and the nucleotide-binding domain (NBD).

[Interactions and regulation (reference wiring, genes placed by orthology)]
- Orthophosphate is linked to the complex of pstB + pstA + pstC + pstS (relation type not given).
- Lipopolysaccharide is linked to the complex of CFT03427_0498 [wzt] + CFT03427_0499 [wzm] (relation type not given).
- L-Aspartate/L-Glutamate/L-Glutamine is linked to the complex of CFT03427_1142 [peb1A] + CFT03427_1140 [peb1B]/CFT03427_1141 [peb1B] + CFT03427_1143 [peb1C] (relation type not given).
- Fe3+ is linked to the complex of CFT03427_0017 [afuC] + CFT03427_0123 [afuB] + CFT03427_0122 [afuA] (relation type not given).
- Molybdate is linked to the complex of modC + modB/CFT03427_1523 [modB] + modA/CFT03427_1524 [modA] (relation type not given).
- L-Cystine is linked to the complex of CFT03427_0769 [tcyC] + CFT03427_0770 [tcyB] + CFT03427_0771 [tcyA] (relation type not given).
- Lipoprotein is linked to the complex of CFT03427_1404 [lolD] + lolE (relation type not given).
- L-Arginine/L-Lysine/L-Histidine is linked to the complex of CFT03427_1210 [artP] + CFT03427_1208 [artQ] + CFT03427_1209 [artR] (relation type not given).
- Lipopolysaccharide is linked to the complex of CFT03427_0849 [lptB] + CFT03427_0279 [lptG] + CFT03427_0737 [lptF] (relation type not given).
- L-Valine/L-Leucine/L-Isoleucine is linked to the complex of livF + livG + livM + livH + livK (relation type not given).
- D-Methionine is linked to the complex of CFT03427_0955 [metN] + CFT03427_0956 [metI] + CFT03427_0960 [metQ] (relation type not given).
- Phospholipid is linked to the complex of iamA + iamB + CFT03427_0374 [mlaC] + iamC (relation type not given).
- Zinc cation is linked to the complex of znuC + znuB (relation type not given).
- Fe2+/Manganese is linked to the complex of CFT03427_0713 [sitB] + CFT03427_0715 [sitD] + CFT03427_0714 [sitC] + CFT03427_0712 [sitA] (relation type not given).
- Cobalt ion is linked to the complex of cbiQ + cbiM + cbiO (relation type not given).
- Nickel is linked to the complex of cbiQ + cbiM + cbiO + cbiK (relation type not given).

[Genes]
- modA (CFT03427_0371): molybdenum ABC transporter, periplasmic molybdate-binding protein [K02020]
- CFT03427_1524: ABC transporter, periplasmic substrate-binding protein [K02020]
- modB (CFT03427_0368): molybdenum ABC transporter, permease protein [K02018]
- CFT03427_1523: ABC transporter, permease protein [K02018]
- modC (CFT03427_0369): molybdenum ABC transporter, ATP-binding protein [K02017; EC 7.3.2.5]
- CFT03427_0122: putative ABC-type iron(III) transporter, periplasmic iron-binding protein [K02012]
- CFT03427_0123: putative ABC-type iron(III) transporter, permease protein [K02011]
- CFT03427_0017: ABC transporter, ATP-binding protein [K02010; EC 7.2.2.7]
- CFT03427_0374: transporter, toluene tolerance family [K07323]
- iamC (CFT03427_0482): ABC transporter, periplasmic substrate-binding protein [K02067]
- iamB (CFT03427_0480): ABC transporter, permease protein [K02066]
- iamA (CFT03427_0481): ABC transporter, ATP-binding protein [K02065]
- pstS (CFT03427_0190): phosphate ABC transporter, periplasmic phosphate-binding protein [K02040]
- pstC (CFT03427_0191): phosphate ABC transporter, permease protein [K02037]
- pstA (CFT03427_0192): phosphate ABC transporter, permease protein [K02038]
- pstB (CFT03427_0193): phosphate ABC transporter, ATP-binding protein [K02036; EC 7.3.2.1]
- CFT03427_1142: amino acid ABC transporter, periplasmic amino acid-binding protein PEB1 [K10039]
- CFT03427_1140: amino acid ABC transporter, permease protein PEB1 [K10040]
- CFT03427_1141: amino acid ABC transporter, permease protein PEB1 [K10040]
- CFT03427_1143: amino acid ABC transporter, ATP-binding protein [K10041; EC 7.4.2.1]
- CFT03427_0771: amino acid ABC transporter, periplasmic substrate-binding protein [K02424]
- CFT03427_0770: amino acid ABC transporter, permease protein [K10009]
- CFT03427_0769: amino acid ABC transporter, ATP-binding protein [K10010; EC 7.4.2.1]
- CFT03427_1210: amino acid ABC transporter, periplasmic substrate-binding protein [K23059]
- CFT03427_1208: amino acid ABC transporter, permease protein [K17077]
- CFT03427_1209: amino acid ABC transporter, ATP-binding protein [K23060; EC 7.4.2.1]
- livK (CFT03427_0408): high-affinity branched-chain amino acid transporter, periplasmic Leu/Ile/Val-binding protein [K01999]
- livH (CFT03427_0409): high-affinity branched-chain amino acid transporter, permease protein [K01997]
- livM (CFT03427_0410): high-affinity branched-chain amino acid transporter, permease protein [K01998]
- livG (CFT03427_0411): high-affinity branched-chain amino acid transporter, ATP-binding protein [K01995]
- livF (CFT03427_0412): high-affinity branched-chain amino acid transporter, ATP-binding protein [K01996]
- CFT03427_0960: lipoprotein, NlpA family [K02073]
- CFT03427_0956: ABC transporter, permease protein [K02072]
- CFT03427_0955: ABC transporter, ATP-binding protein [K02071]
- znuB (CFT03427_1674): zinc ABC transporter, integral membrane protein [K09816]
- znuC (CFT03427_1675): zinc ABC transporter, ATP-binding protein [K09817; EC 7.2.2.20]
- CFT03427_0712: putative Mn2+/Fe2+ ABC transporter, periplasmic substrate-binding protein [K11604]
- CFT03427_0714: putative Mn2+/Fe2+ ABC transporter, permease protein [K11605]
- CFT03427_0715: putative Mn2+/Fe2+ ABC transporter, permease protein [K11606]
- CFT03427_0713: putative Mn2+/Fe2+ ABC transporter, ATP-binding protein [K11607]
- cbiM (CFT03427_0181): putative ABC-type Co/Ni periplasmic permease CbiKLMQO, membrane protein CbiM [K02007]
- cbiQ (CFT03427_0183): putative ABC-type Co/Ni periplasmic permease CbiKLMQO, membrane protein CbiQ [K02008]
- cbiO (CFT03427_0184): putative ABC-type Co/Ni periplasmic permease CbiKLMQO, ATP-binding protein CbiO [K02006]
- cbiK (CFT03427_0180): putative ABC-type Co/Ni periplasmic permease CbiKLMQO, periplasmic binding protein CbiK [K10094]
- cbiL (CFT03427_0182): putative ABC-type Co/Ni periplasmic permease CbiKLMQO, membrane protein CbiL [K16915]
- CFT03427_0499: ABC transporter, permease protein [K09690]
- CFT03427_0498: ABC transporter, ATP-binding protein [K09691; EC 7.5.2.14]
- lolE (CFT03427_0582): LolCDE ABC lipoprotein transporter, permease protein [K09808]
- CFT03427_1404: ABC transporter, ATP-binding protein [K09810; EC 7.6.2.-]
- CFT03427_0737: YjgP/YjgQ family permease, possible lipopolysaccharide transport protein [K07091]
- CFT03427_0279: YjgP/YjgQ family permease, possible lipopolysaccharide transport protein [K11720]
- CFT03427_0849: putative lipopolysaccharide ABC transporter, ATP-binding protein LptB [K06861; EC 7.5.2.5]
- ftsX (CFT03427_1187): cell division protein FtsX [K09811]
- ftsE (CFT03427_1188): cell division ATP-binding protein FtsE [K09812]
- msbA (CFT03427_0777): lipid A export ATP-binding/permease protein [K11085; EC 7.5.2.6]
- sapD (CFT03427_0468): S-layer protein SapD, type I secretion ATP-binding protein [K12536]
- macB (CFT03427_0749): macrolide-specific efflux protein, ATP-binding/permease protein MacB [K05685; EC 7.6.2.-]
- CFT03427_1701: multidrug ABC transporter, membrane component/ATP-binding component [K06159]

[Compounds on the reference map, across all species]
Orthophosphate; L-Glutamate; D-Glucose; Heme; Manganese; Glycine; Zinc cation; L-Alanine; L-Lysine; L-Aspartate; Glutathione; Sulfate; L-Arginine; L-Glutamine; L-Serine; Copper; L-Ornithine; L-Phenylalanine; Urea; Nitrite; Sucrose; sn-Glycerol 3-phosphate; D-Fructose; Oligopeptide; Dipeptide; Choline; Glycerol; Biotin; D-Ribose; L-Leucine; Putrescine; L-Histidine; myo-Inositol; N-Acetyl-D-glucosamine; L-Proline; L-Amino acid; D-Mannose; Cobalt ion; D-Xylose; L-Valine; Cellobiose; L-Threonine; Maltose; Adenosine; Lactose; Nitrate; Taurine; Riboflavin; L-Arabinose; HCO3-; Nickel; Inosine; Uridine; Spermidine; Thiosulfate; Deoxyguanosine; D-Galacturonate; Lipopolysaccharide; Thiamine; Xylitol; Guanosine; Mannitol; L-Isoleucine; 5-Aminolevulinate; Pectate; Cytidine; Carnitine; L-Cystine; Raffinose; Erythritol; Deoxyuridine; Deoxyadenosine; Betaine; D-Sorbitol; D-Methionine; Phospholipid; Deoxycytidine; Choline sulfate; Cyclomaltodextrin; alpha,alpha-Trehalose; Orthophosphoric monoester; Hydroxyproline; Inositol 1-phosphate; 4-Trimethylammoniobutanoate; 4-Amino-5-hydroxymethyl-2-methylpyrimidine; Sodium cation; Cyanate; D-Allose; Phthalate; Xylobiose; Bacitracin; Chitobiose; Nopaline; D-Rhamnose; Xanthosine; Lipoprotein; Maltotriose; Maltodextrin; Oleandomycin; Isomaltotriose; Digalacturonate; 2-Aminoethylphosphonate; Galactose oligosaccharide; Methyl beta-D-galactoside; (E)-4-(Trimethylammonio)but-2-enoate; Octopine; Ciprofloxacin; Melibiose; Deoxyinosine; Vitamin B12; Fe(III)hydroxamate; Fe(III)dicitrate; Fe-enterobactin; Molybdate; Norfloxacin; Capsular polysaccharide; Lipo-oligosaccharide; Teichoic acid; Hemine; Sparfloxacin; Moxifloxacin; Polymyxin B; Colistin sulfate; Fe2+; Fe3+; Alkanesulfonate; Coelichelin; AI-2; Mannopine; Nickel(2+); N-Formyl-4-amino-5-aminomethyl-2-methylpyrimidine; alpha-1,5-L-Arabinobiose; alpha-1,5-L-Arabinotriose; alpha-1,5-L-Arabinotetraose; Aldotetraouronic acid; Tungstate; D-Galactofuranose; S-Methyl-L-cysteine; Maltotetraose
